KBase model GCF_000085865.1: Streptomycin biosynthesis
Organism: Metamycoplasma hominis ATCC 23114
4 reactions.
The model file names no subsystems; reactions are grouped by the subsystem or pathway that their identifiers have in BiGG, VMH, KEGG or MetaCyc, so a group may be only a fragment of its pathway.

- Glucose-1-phosphate + TTP => PPi + dTDPglucose in the cytosol. dTTP:alpha-D-glucose-1-phosphate thymidylyltransferase (EC 2.7.7.24), no gene assigned. KEGG R02328.
- dTDPglucose => H2O + dTDP-4-oxo-6-deoxy-D-glucose in the cytosol. dTDPglucose 4,6-hydro-lyase (EC 4.2.1.46), no gene assigned. KEGG R06513.
- dTDP-4-oxo-6-deoxy-D-glucose => dTDP-4-oxo-L-rhamnose in the cytosol. dTDP-4-dehydro-6-deoxy-D-glucose 3,5-epimerase (EC 5.1.3.13), no gene assigned. KEGG R06514.
- NADPH + H+ + dTDP-4-oxo-L-rhamnose => NADP + dTDP-rhamnose in the cytosol. dTDP-6-deoxy-L-mannose:NADP+ 4-oxidoreductase (EC 1.1.1.133), no gene assigned. KEGG R02777.